One subsystem of Path2Models BMID000000140779, a genome-scale metabolic model of Shewanella halifaxensis (strain HAW-EB4): 3 reactions and 5 genes.
The model assigns no subsystems; reactions are grouped by the KEGG pathway of their KEGG reaction, so a group may be only a fragment of its pathway. Arrows are two-way because the pipeline did not curate directions.

- H2O + 2,3-didehydroadipoyl-CoA ⇌ 3-hydroxyadipyl-CoA in the intracellular. (3S)-3-hydroxyacyl-CoA hydro-lyase (EC 4.2.1.17), encoded by Shal_2127 or Shal_2129 or Shal_0016 or Shal_2670.
- H(+) + NADH(2-) + 3-oxoadipyl-CoA(5-) ⇌ 3-hydroxyadipyl-CoA + NAD(+) in the intracellular. (S)-3-hydroxyacyl-CoA:NAD+ oxidoreductase (EC 1.1.1.157, 1.1.1.35), encoded by Shal_0016 or Shal_2670.
- H2O + NADP(+) + 6-oxohexanoate ⇌ 2 H(+) + adipate(2-) + NADPH in the intracellular. 6-oxohexanoate:NADP oxidoreductase (EC 1.2.1.4, 1.2.1.63), encoded by Shal_2557.

Genes: Shal_2127, Shal_2129, Shal_0016, Shal_2670, Shal_2557

Subsystem: Caprolactam degradation